MetaCyc:jasmonic acid biosynthesis in an organism or community that the file does not name
Subsystem of Model Exported from COBRA Toolbox (emilpaulitz/PCM), a genome-scale metabolic model of an organism or community that the file does not name. It holds 3 reactions and 7 genes.

- O2, oxygen [chloroplast] + [FA0101] FA 18:3(9Z,12Z,15Z) [chloroplastMembrane] => [FA0200] FA 18:3;O2 [(9Z,11E,15Z)-(13S)-Hydroperoxyoctadeca-9,11,15-trienoate] [chloroplastMembrane]. 13-lipoperoxidase (EC 1.13.11.12), encoded by ATJea_1G60260 or ATJea_1G64940 or ATJea_3G41170. Rhea 34495, 34496; KEGG R07869; MetaNetX MNXR111452.
- [FA0200] FA 18:3;O2 [(9Z,11E,15Z)-(13S)-Hydroperoxyoctadeca-9,11,15-trienoate] [chloroplastMembrane] => H2O, water [chloroplast] + [FA0200] FA 18:4;O [(9Z)-(13S)-12,13-Epoxyoctadeca-9,11,15-trienoate] [chloroplastMembrane]. Allene oxide synthase (EC 4.2.1.92), encoded by ATJea_5G41960. Rhea 24072, 24073; KEGG R07863; MetaNetX MNXR139566.
- [FA0200] FA 18:4;O [(9Z)-(13S)-12,13-Epoxyoctadeca-9,11,15-trienoate] => [FA0201] FA 18:4;O [(15Z)-12-Oxophyto-10,15-dienoate] in the chloroplastMembrane. Allene oxide cyclase (EC 5.3.99.6), encoded by ATJea_3G34750 or ATJea_3G34760 or ATJea_3G34770. KEGG R03402; MetaNetX MNXR139192.

Genes: ATJea_5G41960, ATJea_3G34750, ATJea_3G34760, ATJea_3G34770, ATJea_1G60260, ATJea_1G64940, ATJea_3G41170